One subsystem of output_orthofinder_from_HS (PaulineGHG/aucomana), a genome-scale metabolic model of an organism or community that the file does not name: 4 reactions and 4 genes.

- L-rhamnulofuranose + ATP → H+ + L-rhamnulose 1-phosphate + ADP in the cytosol. rhamnulokinase, encoded by LF82_1865.
- L-rhamnulose 1-phosphate ⇌ (S)-lactaldehyde + glycerone phosphate in the cytosol. rhamnulose-1-phosphate aldolase, encoded by LF82_1866.
- α-L-rhamnopyranose → β-L-rhamnopyranose in the cytosol. L-rhamnose 1-epimerase, encoded by LF82_1867.
- β-L-rhamnopyranose ⇌ keto-L-rhamnulose in the cytosol. L-rhamnose isomerase, encoded by LF82_1864.

Subsystem: L-rhamnose degradation I